One subsystem of 1282.4634 (emmamglass/PATHGENN), a genome-scale metabolic model of Staphylococcus epidermidis: 3 reactions and 4 genes.
The model file names no subsystems; reactions are grouped by the subsystem or pathway that their identifiers have in BiGG, VMH, KEGG or MetaCyc, so a group may be only a fragment of its pathway.
Gene identifiers with a prefix, such as rst:ATY39_13315, appear to be sequence matches in KEGG and can belong to other species.

1. 4-Methylcatechol:oxygen 2,3-oxidoreductase(decyclizing), EC 1.13.11.2
   4-Methylcatechol + O2 → 2-Hydroxy-5-methyl-cis,cis-muconic semialdehyde + H+  (cytosol)
   Genes: rst:ATY39_13315 or ser:SERP2083 or sep:SE0869

2. 3-Methylcatechol:oxygen 2,3-oxidoreductase(decyclizing), EC 1.13.11.2
   3-Methylcatechol + O2 → 2-Hydroxy-6-oxo-hept-2,4-dienoate + H+  (cytosol)
   Genes: rst:ATY39_13315 or ser:SERP2083 or sep:SE0869

3. 2-Hydroxy-5-Methyl-Cis,Cis-Muconate 2-Oxo-5-Methyl-Cis-Muconate Isomerase, EC 5.3.2.-
   2-Hydroxy-5-methyl-cis,cis-muconate ⇌ 2-Oxo-5-methyl-cis-muconate  (cytosol)
   Genes: ser:SERP0934

Subsystem: Xylene degradation